Atrazine degradation in Lactobacillus amylovorus DSM 20531
Subsystem of Lactobacillus amylovorus DSM 20531 (Tjmoutinho/Lactobacillus), a genome-scale metabolic model of Lactobacillus amylovorus DSM 20531. It holds 4 reactions and 3 genes.
The model file names no subsystems; reactions are grouped by the subsystem or pathway that their identifiers have in BiGG, VMH, KEGG or MetaCyc, so a group may be only a fragment of its pathway.

reaction | equation | compartment | EC | gene rule | PMID
rxn04779_c: rxn04779 | H2O + H+ + Cyromazine <-> NH3 + N-Cyclopropylammeline | cytosol | 3.5.4.- | 1423723_._12_._peg_._982 | -
rxn04780_c: rxn04780 | H2O + H+ + N-Cyclopropylammeline <-> NH3 + N-Cyclopropylammelide | cytosol | 3.5.4.- | 1423723_._12_._peg_._982 | -
rxn04781_c: rxn04781 | H2O + H+ + N-Cyclopropylammelide <-> Cyanuric acid + Cyclopropylamine | cytosol | 3.5.4.- | 1423723_._12_._peg_._982 | -
rxn03849_c: biuret amidohydrolase | H2O + Biuret <-> NH3 + Allophanate | cytosol | 3.5.1.84 | 1423723_._12_._peg_._1149 or 1423723_._12_._peg_._2004 | -